KBase model GCF_000284035.1: Glutathione metabolism
Organism: Nocardia cyriacigeorgica GUH-2
3 reactions and 8 genes.
The model file names no subsystems; reactions are grouped by the subsystem or pathway that their identifiers have in BiGG, VMH, KEGG or MetaCyc, so a group may be only a fragment of its pathway.

reaction | equation | compartment | EC | gene rule | PMID
rxn00205_c0: Glutathione:hydrogen-peroxide oxidoreductase | H2O2 + 2 GSH => 2 H2O + Oxidized glutathione | cytosol | 1.11.1.9 | NOCYR_RS21885 | -
rxn00350_c0: glutathione gamma-glutamylaminopeptidase | H2O + GSH <=> L-Glutamate + Cys-Gly | cytosol | 2.3.2.2, 3.4.19.13 | NOCYR_RS17350 | -
rxn00650_c0: L-cysteinylglycine dipeptidase | H2O + Cys-Gly <=> Glycine + L-Cysteine | cytosol | 3.4.11.1, 3.4.11.2, 3.4.11.23 | (NOCYR_RS04210 and NOCYR_RS19025 and NOCYR_RS16425) or NOCYR_RS09060 or NOCYR_RS17580 or NOCYR_RS06685 | -

Genes: NOCYR_RS04210, NOCYR_RS19025, NOCYR_RS16425, NOCYR_RS09060, NOCYR_RS17580, NOCYR_RS06685, NOCYR_RS21885, NOCYR_RS17350